KBase model GCF_000063605.1: Pyruvate metabolism
Organism: Mycoplasmopsis agalactiae PG2
6 reactions and 2 genes.
The model file names no subsystems; reactions are grouped by the subsystem or pathway that their identifiers have in BiGG, VMH, KEGG or MetaCyc, so a group may be only a fragment of its pathway.

1. (R)-Lactate:ferricytochrome-c 2-oxidoreductase, EC 1.1.2.4
   2 Cytochrome c3+ + D-Lactate <=> Pyruvate + 2 H+ + 2 Cytochrome c2+  (cytosol)
   Genes: MAG_RS00760

2. (R)-Lactate:NAD+ oxidoreductase, EC 1.1.1.28
   NAD + D-Lactate <=> NADH + Pyruvate + H+  (cytosol)
   Genes: MAG_RS00760

3. (S)-Lactate:ferricytochrome-c 2-oxidoreductase, EC 1.1.2.3
   2 Cytochrome c3+ + L-Lactate <=> Pyruvate + 2 H+ + 2 Cytochrome c2+  (cytosol)
   Genes: MAG_RS02485

4. Pyruvate Oxidase (2)
   H2O + 1.5 O2 + Phosphate + Pyruvate + H+ => CO2 + 2 H2O2 + Acetylphosphate  (cytosol)

5. phosphate:oxaloacetate carboxy-lyase (adding phosphate;phosphoenolpyruvate-forming), EC 4.1.1.31
   H2O + CO2 + Phosphoenolpyruvate => Phosphate + Oxaloacetate + H+  (cytosol)

6. (S)-Malate:(acceptor) oxidoreductase, EC 1.1.5.4
   FAD + H+ + L-Malate => Oxaloacetate + FADH2  (cytosol)